Cysteine Metabolism in Saccharomyces cerevisiae S288C
Subsystem of iMM904 (bheavner/yeast_models), a genome-scale metabolic model of Saccharomyces cerevisiae S288C. It holds 10 reactions and 10 genes.

- 2 Hydroxybutyrate [extra_organism] + H [extra_organism] <-> 2 Hydroxybutyrate [cytosol] + H [cytosol]. 2 hydroxybutyrate cotransport with proton, no gene assigned.
- 2 Hydroxybutyrate + NAD+ <-> 2 Oxobutanoate + H + Nicotinamide adenine dinucleotide reduced in the cytosol. 2 HydroxybutyrateNAD oxidoreductase (EC 1.1.1.27), no gene assigned.
- ATP + H + Sulfate -> Adenosine 5 phosphosulfate + Diphosphate in the cytosol. sulfate adenylyltransferase (EC 2.7.7.4), encoded by MET3.
- Adenosine 5 phosphosulfate + ATP -> ADP + H + 3 Phosphoadenylyl sulfate in the cytosol. adenylyl sulfate kinase (EC 2.7.1.25), encoded by MET14.
- 3 Phosphoadenylyl sulfate + Reduced thioredoxin -> 2 H + Adenosine 3 5 bisphosphate + Sulfite + Oxidized thioredoxin in the cytosol. phosphoadenylyl sulfate reductase thioredoxin (EC 1.8.4.8), encoded by (MET16 and TRX1) or (MET16 and TRX2).
- H2O + Adenosine 3 5 bisphosphate -> AMP + Phosphate in the cytosol. 3 5 bisphosphate nucleotidase (EC 3.1.3.7), encoded by MET22.
- 3 H2O + Hydrogen sulfide + 3 NADP+ <-> 5 H + 3 Nicotinamide adenine dinucleotide phosphate reduced + Sulfite in the cytosol. sulfite reductase NADPH2 (EC 1.8.2.2), encoded by MET10 or MET5.
- ADP + H + Sulfate <-> Adenosine 5 phosphosulfate + Phosphate in the cytosol. sulfate adenylyltransferase ADP (EC 2.7.7.5), encoded by APA1.
- Acetyl CoA + L Serine -> O Acetyl L serine + CoA in the cytosol. serine O acetyltransferase irreversible (EC 2.3.1.30), no gene assigned.
- O Acetyl L serine + Hydrogen sulfide -> Acetate + L Cysteine + H in the cytosol. cysteine synthase (EC 2.5.1.47, 2.5.1.65), encoded by MCY1.